SRR22360841_bin.2 (ParkinsonLab/Chicken_microbiome): erythritol biosynthesis I
Organism: an organism or community that the file does not name
4 reactions and 2 genes.

1. Ethanol:NADP+ oxidoreductase (rxn00536_c0), EC 1.1.1.2
   NADP + Ethanol <-> H+ + NADPH + Acetaldehyde  (cytosol)
   Genes: k141_9955_6_1184

2. Glycerol:NADP+ oxidoreductase (rxn00765_c0), EC 1.1.1.2
   NADP + Glycerol <-> H+ + NADPH + D-Glyceraldehyde  (cytosol)
   Genes: k141_6732_899_123 or k141_9955_6_1184

3. indole-3-ethanol:NADP+ oxidoreductase (rxn01939_c0), EC 1.1.1.2
   NADP + Tryptophol <-> H+ + NADPH + Indoleacetaldehyde  (cytosol)
   Genes: k141_9955_6_1184

4. 6-Hydroxyhexanoate:NADP+ oxidoreductase (rxn03546_c0), EC 1.1.1.2
   NADP + 6-Hydroxyhexanoate <-> H+ + NADPH + 6-Oxohexanoate  (cytosol)
   Genes: k141_9955_6_1184